AGORA2 Pseudomonas fluorescens NCIMB 11764: Alanine and aspartate metabolism
Organism: Pseudomonas fluorescens NCIMB 11764
10 reactions and 29 genes.
Reactions are grouped by the subsystem they have in other AGORA2 strains.

- L-alanine <=> D-alanine in the cytoplasm. Alanine Racemase (EC 5.1.1.1), encoded by 1221522.3.5448.peg.
- 2 D-alanine + ATP => ADP + D-Alanyl-D-alanine + H+ + phosphate in the cytoplasm. D-alanine--D-alanine ligase (EC 6.3.2.4), no gene assigned.
- D-alanine + FAD + H2O => FADH2 + Ammonium + Pyruvate in the cytoplasm. D-Amino acid dehydrogenase (EC 1.4.99.1), encoded by B723_RS02815 or B723_RS03970.
- 2-methyl-3-oxopropanoate + L-alanine <=> (S)-3-aminoisobutyric acid + Pyruvate in the cytoplasm. ala-L[c]:3-oxopropanoate aminotransferase (EC 2.6.1.18), encoded by B723_RS03390 or B723_RS08925 or B723_RS00795.
- N(omega)-(L-Arginino)succinate <=> L-arginine + Fumarate in the cytoplasm. Argininosuccinate Lyase (EC 4.3.2.1), encoded by 1221522.3.2346_26.peg or 1221522.3.3271_25.peg or 1221522.3.5413_26.peg.
- L-aspartate + ATP + L-citrulline => AMP + N(omega)-(L-Arginino)succinate + H+ + Diphosphate in the cytoplasm. Argininosuccinate Synthase (EC 6.3.4.5), encoded by 1221522.3.4424_23.peg.
- L-aspartate + ATP + L-glutamine + H2O => AMP + L-asparagine + L-glutamate + H+ + Diphosphate in the cytoplasm. Asparagine Synthase (Glutamine-Hydrolysing) (EC 6.3.5.4), encoded by 1221522.3.3892_11.peg.
- L-asparagine + H2O => L-aspartate + Ammonium in the cytoplasm. L-Asparagine Amidohydrolase / Cyanoamino Acid Metabolism / Nitrogen Metabolism Ec:3.5.1.1 Ec:3.5.1.38, encoded by 1221522.3.1352_15.peg or 1221522.3.1573_15.peg or 1221522.3.4586_15.peg or 1221522.3.5543_16.peg.
- L-aspartate => Fumarate + Ammonium in the cytoplasm. L-aspartase (EC 4.3.1.1), encoded by B723_RS04535.
- 2-Oxoglutarate + L-aspartate <=> L-glutamate + Oxaloacetate in the cytoplasm. Aspartate Transaminase (EC 2.6.1.1), encoded by 1221522.3.1001.peg or 1221522.3.1878.peg or 1221522.3.2104.peg or 1221522.3.2127.peg or 1221522.3.2713.peg or 1221522.3.3880.peg or 1221522.3.3915.peg or 1221522.3.4127.peg or 1221522.3.4171.peg or 1221522.3.4182.peg or 1221522.3.5454.peg or 1221522.3.5549.peg or 1221522.3.920.peg.